Fatty Acid Metabolism in an organism or community that the file does not name
Subsystem of E_coli_ED1a (behzadk/ParaGEM), a genome-scale metabolic model of an organism or community that the file does not name. It holds 4 reactions and 5 genes.
The model file names no subsystems; reactions are grouped by the subsystem or pathway that their identifiers have in BiGG, VMH, KEGG or MetaCyc, so a group may be only a fragment of its pathway.

1. Fatty acid oxidation (tetradecanoate) (FAO1)
   ATP + 7 Coenzyme A + 6 Flavin adenine dinucleotide oxidized + 6 H2O + 6 Nicotinamide adenine dinucleotide + Tetradecanoate (n-C14:0) => 7 Acetyl-CoA + AMP + 6 Flavin adenine dinucleotide reduced + 6 H+ + 6 Nicotinamide adenine dinucleotide - reduced + Diphosphate  (cytosol)
   Genes: CAR06470_1 and CAR08104_1 and CAR10522_1 and CAR10523_1

2. Fatty acid oxidation (n-C16:0) (FAO2)
   ATP + 8 Coenzyme A + 7 Flavin adenine dinucleotide oxidized + 7 H2O + Hexadecanoate (n-C16:0) + 7 Nicotinamide adenine dinucleotide => 8 Acetyl-CoA + AMP + 7 Flavin adenine dinucleotide reduced + 7 H+ + 7 Nicotinamide adenine dinucleotide - reduced + Diphosphate  (cytosol)
   Genes: CAR06470_1 and CAR08104_1 and CAR10522_1 and CAR10523_1

3. Fatty acid oxidation (octadecanoate) (FAO3)
   ATP + 9 Coenzyme A + 8 Flavin adenine dinucleotide oxidized + 8 H2O + 8 Nicotinamide adenine dinucleotide + Octadecanoate (n-C18:0) => 9 Acetyl-CoA + AMP + 8 Flavin adenine dinucleotide reduced + 8 H+ + 8 Nicotinamide adenine dinucleotide - reduced + Diphosphate  (cytosol)
   Genes: CAR06470_1 and CAR08104_1 and CAR10522_1 and CAR10523_1

4. Malonyl-CoA Decarboxylase cytoplasmic (MCD), EC 4.1.1.9
   H+ + Malonyl-CoA => Acetyl-CoA + CO2  (cytosol)
   Genes: CAR10861_1

Genes: CAR06470_1, CAR08104_1, CAR10522_1, CAR10523_1, CAR10861_1